RS interactome in an organism or community that the file does not name
Subsystem of Core_model_1_0_0_alpha (Subasree514/Flux_Simulations), a genome-scale metabolic model of an organism or community that the file does not name. It holds 12 reactions.

- Peroxynitrite + CARBON-DIOXIDE => Nitrosoperoxycarbonate in the cytoplasm. Peroxynitrite:co2, no gene assigned.
- H2CO3 + Hydroxyl Radical => Carbonate anion radical + H2O in the cytoplasm. oh_rad:hco3, no gene assigned.
- co3 + Hydroxyl Radical => Carbonate anion radical + Hydroxide Ion in the cytoplasm. co3:oh_rad, no gene assigned.
- Peroxynitrite => SUPER-OXIDE + Nitric oxide in the mitochondrion. no:o2s formation,Mitochondrial, no gene assigned.
- Peroxynitrite <=> Nitric oxide anion + OXYGEN-MOLECULE in the mitochondrion. no- formation,Mitochondrial, no gene assigned.
- H+ + Peroxynitrite => Nitrogen Dioxide Radical + Hydroxyl Radical in the mitochondrion. no2_rad formation,Mitochondrial, no gene assigned.
- Nitric oxide + SUPER-OXIDE => Peroxynitrite in the peroxisome. o2s:no,Peroxisomal, no gene assigned.
- Nitric oxide + SUPER-OXIDE => Peroxynitrite in the plastid. no:o2s,Chloroplastic, no gene assigned.
- Chloride + Hydroxyl Radical => Chlorine radical + Hydroxide Ion in the cytoplasm. cl:oh_rad, no gene assigned.
- Nitrite + Hydroxyl Radical => Nitrogen Dioxide Radical + Hydroxide Ion in the cytoplasm. no2:oh_rad, no gene assigned.
- Nitrogen Dioxide Radical + SUPER-OXIDE => Peroxynitrate in the cytoplasm. Peroxynitrate formation, no gene assigned.
- Nitric Oxide + Hydroxyl Radical => HNO2 in the cytoplasm. hno2 formation, no gene assigned.